Pathway: Metabolic pathways - Alicyclobacillus dauci (part 5 of 7)
KEGG pathway adau01100
Organism: Alicyclobacillus dauci (Prokaryotes > Bacteria > Bacilli > Alicyclobacillus)
The steps and any description are KEGG's general ones. This genome's genes are matched to them by orthology.

[Further reactions]
3-Oxoadipyl-CoA <=> Succinyl-CoA. Succinyl-CoA + Acetyl-CoA <=> CoA + 3-Oxoadipyl-CoA (R00829, EC 2.3.1.16). Catalysed by acetyl-CoA acyltransferase: NZD86_18455, NZD86_04400, NZD86_16080.
Deamino-NAD+ <=> NAD+. ATP + Deamino-NAD+ + Ammonia <=> AMP + Diphosphate + NAD+ (R00189, EC 6.3.1.5). Catalysed by NAD+ synthase: NZD86_08045.
Oxaloacetate <=> L-Aspartate. L-Aspartate + 2-Oxoglutarate <=> Oxaloacetate + L-Glutamate (R00355, EC 2.6.1.1). Catalysed by aspartate aminotransferase: NZD86_22515.
Anthraniloyl-CoA <=> 2-Methylquinolin-4-ol. Anthraniloyl-CoA + 2 Malonyl-CoA <=> 2-Methylquinolin-4-ol + 3 CO2 + 3 CoA (R12049, EC 2.3.1.-). Catalysed by acyl carrier protein: acpP (NZD86_04990), acpP (NZD86_14360).
Indoleglycerol phosphate <=> Indole. Indoleglycerol phosphate <=> Indole + D-Glyceraldehyde 3-phosphate (R02340, EC 4.2.1.20). Catalysed by tryptophan synthase alpha chain: trpA (NZD86_12445); tryptophan synthase beta chain: trpB (NZD86_12440).
Acetate <=> Acetyl-CoA. ATP + Acetate + CoA <=> AMP + Diphosphate + Acetyl-CoA (R00235, EC 6.2.1.1). Catalysed by acetyl-CoA synthetase: NZD86_06200, acs (NZD86_14810).
2-Oxo-3-hydroxy-4-phosphobutanoate <=> O-Phospho-4-hydroxy-L-threonine. O-Phospho-4-hydroxy-L-threonine + 2-Oxoglutarate <=> 2-Oxo-3-hydroxy-4-phosphobutanoate + L-Glutamate (R05085, EC 2.6.1.52). Catalysed by phosphoserine aminotransferase: serC.
D-Galactonate <=> 2-Dehydro-3-deoxy-D-galactonate. D-Galactonate <=> 2-Dehydro-3-deoxy-D-galactonate + H2O (R03033, EC 4.2.1.6). Catalysed by galactonate dehydratase: dgoD (NZD86_05965).
Phosphoenolpyruvate <=> 3-Phosphonopyruvate (R00661, EC 5.4.2.9). Catalysed by phosphoenolpyruvate phosphomutase: aepX (NZD86_21650).
3-Phosphonopyruvate <=> Phosphonoacetaldehyde. 3-Phosphonopyruvate <=> Phosphonoacetaldehyde + CO2 (R04053, EC 4.1.1.82). Catalysed by phosphonopyruvate decarboxylase: aepY (NZD86_21655).
IMP <=> Inosine. IMP + H2O <=> Inosine + Orthophosphate (R01126, EC 3.1.3.5). Catalysed by 5'/3'-nucleotidase: surE.
AMP <=> Adenosine. AMP + H2O <=> Adenosine + Orthophosphate (R00183, EC 3.1.3.5). Catalysed by 5'/3'-nucleotidase: surE.
Inosine <=> Hypoxanthine. Inosine + Orthophosphate <=> Hypoxanthine + alpha-D-Ribose 1-phosphate (R01863, EC 2.4.2.1). Catalysed by purine-nucleoside phosphorylase: deoD.
Hypoxanthine <=> Xanthine. Hypoxanthine + NAD+ + H2O <=> Xanthine + NADH + H+ (R01768, EC 1.17.1.4). Catalysed by xanthine dehydrogenase molybdenum-binding subunit: NZD86_09740.
Thiamin monophosphate <=> Thiamine. Thiamin monophosphate + H2O <=> Thiamine + Orthophosphate (R02135, EC 3.1.3.100). Catalysed by ribosome biogenesis GTPase / thiamine phosphate phosphatase: rsgA (NZD86_14470).
UDP-N-acetyl-alpha-D-glucosamine <=> UDP-2-acetamido-2,6-dideoxy-beta-L-arabino-hexos-4-ulose. UDP-N-acetyl-alpha-D-glucosamine <=> UDP-2-acetamido-2,6-dideoxy-beta-L-arabino-hexos-4-ulose + H2O (R09697, EC 4.2.1.115). Catalysed by UDP-N-acetylglucosamine 4,6-dehydratase: NZD86_03010.
2-trans,6-trans-Farnesal <=> Farnesoic acid. 2-trans,6-trans-Farnesal + NAD+ + H2O <=> Farnesoic acid + NADH + H+ (R08146, EC 1.2.1.3). Catalysed by aldehyde dehydrogenase (NAD+): NZD86_05825, NZD86_06205.
3-Ureidopropionate <=> beta-Alanine. 3-Ureidopropionate + H2O <=> beta-Alanine + CO2 + Ammonia (R00905, EC 3.5.1.6). Catalysed by beta-ureidopropionase / N-carbamoyl-L-amino-acid hydrolase: NZD86_00775, NZD86_06210.
(R)-3-Ureidoisobutyrate <=> (R)-3-Amino-2-methylpropanoate. (R)-3-Ureidoisobutyrate + H2O <=> (R)-3-Amino-2-methylpropanoate + CO2 + Ammonia (R04666, EC 3.5.1.6). Catalysed by beta-ureidopropionase / N-carbamoyl-L-amino-acid hydrolase: NZD86_00775, NZD86_06210.
Maleic acid <=> Fumarate (R01087, EC 5.2.1.1). Catalysed by maleate isomerase: NZD86_01005.
L-Threonine <=> 2-Oxobutanoate. L-Threonine <=> 2-Oxobutanoate + Ammonia (R00996, EC 4.3.1.19). Catalysed by threonine dehydratase: ilvA.
7,8-Dihydroneopterin 3'-triphosphate <=> 6-Pyruvoyltetrahydropterin. 7,8-Dihydroneopterin 3'-triphosphate <=> 6-Pyruvoyltetrahydropterin + Triphosphate (R04286, EC 4.2.3.12). Catalysed by 6-pyruvoyltetrahydropterin/6-carboxytetrahydropterin synthase: queD.
Ammonia <=> L-Glutamine. ATP + L-Glutamate + Ammonia <=> ADP + Orthophosphate + L-Glutamine (R00253, EC 6.3.1.2). Catalysed by glutamine synthetase: glnA (NZD86_03895), glnA (NZD86_13430).
Chorismate <=> Anthranilate. Chorismate + Ammonia <=> Anthranilate + Pyruvate + H2O (R00985, EC 4.1.3.27). Catalysed by anthranilate synthase component II: NZD86_15005.
Chorismate <=> Anthranilate. Chorismate + L-Glutamine <=> Anthranilate + Pyruvate + L-Glutamate (R00986, EC 4.1.3.27). Catalysed by anthranilate synthase component II: NZD86_15005.
Anthranilate <=> N-(5-Phospho-D-ribosyl)anthranilate. N-(5-Phospho-D-ribosyl)anthranilate + Diphosphate <=> Anthranilate + 5-Phospho-alpha-D-ribose 1-diphosphate (R01073, EC 2.4.2.18). Catalysed by anthranilate phosphoribosyltransferase: trpD (NZD86_12425).
1-(2-Carboxyphenylamino)-1-deoxy-D-ribulose 5-phosphate <=> Indoleglycerol phosphate. 1-(2-Carboxyphenylamino)-1-deoxy-D-ribulose 5-phosphate <=> Indoleglycerol phosphate + CO2 + H2O (R03508, EC 4.1.1.48). Catalysed by indole-3-glycerol phosphate synthase: trpC (NZD86_12430).
Indoleglycerol phosphate <=> L-Tryptophan. L-Serine + Indoleglycerol phosphate <=> L-Tryptophan + D-Glyceraldehyde 3-phosphate + H2O (R02722, EC 4.2.1.20). Catalysed by tryptophan synthase alpha chain: trpA; tryptophan synthase beta chain: trpB.
N-Acetylornithine <=> L-Ornithine. N-Acetylornithine + L-Glutamate <=> L-Ornithine + N-Acetyl-L-glutamate (R02282, EC 2.3.1.35). Catalysed by glutamate N-acetyltransferase / amino-acid N-acetyltransferase: argJ.
L-Arginine <=> L-Ornithine + Urea. L-Arginine + H2O <=> L-Ornithine + Urea (R00551, EC 3.5.3.1). Catalysed by arginase: rocF (NZD86_02490).
D-Mannonate <=> 2-Dehydro-3-deoxy-D-gluconate. D-Mannonate <=> 2-Dehydro-3-deoxy-D-gluconate + H2O (R05606, EC 4.2.1.8). Catalysed by mannonate dehydratase: NZD86_17495.
D-glycero-beta-D-manno-Heptose 1,7-bisphosphate <=> D-glycero-beta-D-manno-Heptose 1-phosphate. D-glycero-beta-D-manno-Heptose 1,7-bisphosphate + H2O <=> D-glycero-beta-D-manno-Heptose 1-phosphate + Orthophosphate (R05647, EC 3.1.3.82). Catalysed by D-glycero-D-manno-heptose 1,7-bisphosphate phosphatase: NZD86_10715.
L-Tyrosine <=> 3-(4-Hydroxyphenyl)pyruvate. L-Tyrosine + 2-Oxoglutarate <=> 3-(4-Hydroxyphenyl)pyruvate + L-Glutamate (R00734, EC 2.6.1.1, 2.6.1.9). Catalysed by aspartate aminotransferase: NZD86_22515; histidinol-phosphate aminotransferase: hisC.
L-Aspartate <=> beta-Alanine. L-Aspartate <=> beta-Alanine + CO2 (R00489, EC 4.1.1.11). Catalysed by aspartate 1-decarboxylase: NZD86_09490.
Propanoyl-CoA <=> Propenoyl-CoA. Electron-transferring flavoprotein + Propanoyl-CoA <=> Reduced electron-transferring flavoprotein + Propenoyl-CoA (R04432, EC 1.3.8.1). Catalysed by butyryl-CoA dehydrogenase: NZD86_22455.
3-Oxopropanoate <=> Acetyl-CoA. 3-Oxopropanoate + CoA + NAD+ <=> Acetyl-CoA + CO2 + NADH + H+ (R00705, EC 1.2.1.18, 1.2.1.27). Catalysed by malonate-semialdehyde dehydrogenase (acetylating) / methylmalonate-semialdehyde dehydrogenase: NZD86_05665.
3-Oxopropanoate <=> Acetyl-CoA. 3-Oxopropanoate + CoA + NADP+ <=> Acetyl-CoA + CO2 + NADPH + H+ (R00706, EC 1.2.1.18). Catalysed by malonate-semialdehyde dehydrogenase (acetylating) / methylmalonate-semialdehyde dehydrogenase: NZD86_05665.
O-Phospho-L-homoserine <=> L-Threonine. O-Phospho-L-homoserine + H2O <=> L-Threonine + Orthophosphate (R01466, EC 4.2.3.1). Catalysed by threonine synthase: thrC (NZD86_15940).
3,4-Dihydroxyphenylacetate <=> 2-Hydroxy-5-carboxymethylmuconate semialdehyde. 3,4-Dihydroxyphenylacetate + Oxygen <=> 2-Hydroxy-5-carboxymethylmuconate semialdehyde (R03303, EC 1.13.11.15). Catalysed by 3,4-dihydroxyphenylacetate 2,3-dioxygenase: NZD86_06115.
p-Cumate <=> cis-2,3-Dihydroxy-2,3-dihydro-p-cumate. p-Cumate + Oxygen + NADH + H+ <=> cis-2,3-Dihydroxy-2,3-dihydro-p-cumate + NAD+ (R05247, EC 1.14.12.25). Catalysed by p-cumate 2,3-dioxygenase subunit alpha: NZD86_05725; p-cumate 2,3-dioxygenase subunit beta: NZD86_05730.
2,3-Dihydroxy-p-cumate <=> 2-Hydroxy-3-carboxy-6-oxo-7-methylocta-2,4-dienoate. 2,3-Dihydroxy-p-cumate + Oxygen <=> 2-Hydroxy-3-carboxy-6-oxo-7-methylocta-2,4-dienoate (R05248, EC 1.13.11.-). Catalysed by 2,3-dihydroxy-p-cumate/2,3-dihydroxybenzoate 3,4-dioxygenase: NZD86_05715.
Acetoacetate <=> (R)-3-Hydroxybutanoate. (R)-3-Hydroxybutanoate + NAD+ <=> Acetoacetate + NADH + H+ (R01361, EC 1.1.1.30). Catalysed by 3-hydroxybutyrate dehydrogenase: NZD86_18270.
GTP <=> (8S)-3',8-Cyclo-7,8-dihydroguanosine 5'-triphosphate. GTP + S-Adenosyl-L-methionine + Reduced acceptor <=> (8S)-3',8-Cyclo-7,8-dihydroguanosine 5'-triphosphate + 5'-Deoxyadenosine + L-Methionine + Acceptor (R09394, EC 4.1.99.22). Catalysed by GTP 3',8-cyclase: moaA (NZD86_22550).
(8S)-3',8-Cyclo-7,8-dihydroguanosine 5'-triphosphate <=> Precursor Z. (8S)-3',8-Cyclo-7,8-dihydroguanosine 5'-triphosphate + H2O <=> Precursor Z + Diphosphate (R11372, EC 4.6.1.17). Catalysed by cyclic pyranopterin monophosphate synthase: moaC (NZD86_11470).
3-Aminopropanal <=> beta-Alanine. 3-Aminopropanal + NAD+ + H2O <=> beta-Alanine + NADH + H+ (R00904, EC 1.2.1.3). Catalysed by aldehyde dehydrogenase (NAD+): NZD86_05825, NZD86_06205.
8-Amino-7-(carboxyamino)nonanoate <=> Dethiobiotin. 8-Amino-7-(carboxyamino)nonanoate + ATP <=> Dethiobiotin + ADP + Orthophosphate (R12934, EC 6.3.3.3). Catalysed by dethiobiotin synthetase: bioD.
UDP-N-acetyl-2-amino-2-deoxy-D-glucuronate <=> UDP-2-acetamido-2-deoxy-alpha-D-ribo-hex-3-uluronate. UDP-N-acetyl-2-amino-2-deoxy-D-glucuronate + NAD+ <=> UDP-2-acetamido-2-deoxy-alpha-D-ribo-hex-3-uluronate + NADH + H+ (R10140, EC 1.1.1.335). Catalysed by UDP-N-acetyl-2-amino-2-deoxyglucuronate dehydrogenase: NZD86_14980.
S-Adenosyl-L-homocysteine <=> L-Homocysteine. S-Adenosyl-L-homocysteine + H2O <=> Adenosine + L-Homocysteine (R00192, EC 3.13.2.1). Catalysed by adenosylhomocysteinase: NZD86_21295.
1D-myo-Inositol 3-phosphate <=> myo-Inositol. 1D-myo-Inositol 3-phosphate + H2O <=> myo-Inositol + Orthophosphate (R01187, EC 3.1.3.25). Catalysed by myo-inositol-1(or 4)-monophosphatase: NZD86_17825.
N4-Acetylaminobutanal <=> 4-Acetamidobutanoate. N4-Acetylaminobutanal + NAD+ + H2O <=> 4-Acetamidobutanoate + NADH + H+ (R05050, EC 1.2.1.3). Catalysed by aldehyde dehydrogenase (NAD+): NZD86_05825, NZD86_06205.
UDP-alpha-D-galactose <=> UDP-glucose. UDP-glucose <=> UDP-alpha-D-galactose (R00291, EC 5.1.3.2). Catalysed by UDP-glucose 4-epimerase: NZD86_03000, galE (NZD86_16995), NZD86_20175.
2,5-Dioxopentanoate <=> 2-Oxoglutarate. 2,5-Dioxopentanoate + NADP+ + H2O <=> 2-Oxoglutarate + NADPH + H+ (R00264, EC 1.2.1.3). Catalysed by aldehyde dehydrogenase (NAD+): NZD86_05825, NZD86_06205.
D-glycero-alpha-D-manno-Heptose 1,7-bisphosphate <=> D-glycero-alpha-D-manno-Heptose 1-phosphate. D-glycero-alpha-D-manno-Heptose 1,7-bisphosphate + H2O <=> D-glycero-alpha-D-manno-Heptose 1-phosphate + Orthophosphate (R09771, EC 3.1.3.83). Catalysed by D-glycero-D-manno-heptose 1,7-bisphosphate phosphatase: NZD86_10715.
Chorismate <=> Prephenate (R01715, EC 5.4.99.5). Catalysed by chorismate mutase: aroH (NZD86_12420).
Phenylpyruvate <=> L-Phenylalanine. L-Phenylalanine + 2-Oxoglutarate <=> Phenylpyruvate + L-Glutamate (R00694, EC 2.6.1.1, 2.6.1.9). Catalysed by aspartate aminotransferase: NZD86_22515; histidinol-phosphate aminotransferase: hisC.
Succinate semialdehyde <=> Succinate. Succinate semialdehyde + NAD+ + H2O <=> Succinate + NADH + H+ (R00713, EC 1.2.1.16). Catalysed by succinate-semialdehyde dehydrogenase / glutarate-semialdehyde dehydrogenase: NZD86_12755.
Succinate semialdehyde <=> Succinate. Succinate semialdehyde + NADP+ + H2O <=> Succinate + NADPH + H+ (R00714, EC 1.2.1.16, 1.2.1.79). Catalysed by succinate-semialdehyde dehydrogenase / glutarate-semialdehyde dehydrogenase: NZD86_12755.
Carbazole <=> 2'-Aminobiphenyl-2,3-diol. Carbazole + Oxygen + NADH + H+ <=> 2'-Aminobiphenyl-2,3-diol + NAD+ (R05414, EC 1.14.12.22). Catalysed by carbazole 1,9a-dioxygenase ferredoxin component: NZD86_16295.
Benzyl alcohol <=> Benzaldehyde. Benzyl alcohol + NAD+ <=> Benzaldehyde + NADH + H+ (R01763, EC 1.1.1.90). Catalysed by aryl-alcohol dehydrogenase: NZD86_03195.
Phthalate <=> cis-4,5-Dihydroxycyclohexa-1(6),2-diene-1,2-dicarboxylate. Phthalate + Oxygen + NADH + H+ <=> cis-4,5-Dihydroxycyclohexa-1(6),2-diene-1,2-dicarboxylate + NAD+ (R03630, EC 1.14.12.7). Catalysed by phthalate 4,5-dioxygenase: NZD86_13330, NZD86_15185, NZD86_15565, NZD86_15580.
4,5-Dihydroxyphthalate <=> 3,4-Dihydroxybenzoate. 4,5-Dihydroxyphthalate <=> 3,4-Dihydroxybenzoate + CO2 (R01635, EC 4.1.1.55). Catalysed by 4,5-dihydroxyphthalate decarboxylase: NZD86_05720, NZD86_15075.
3,4-Dihydroxyphthalate <=> 3,4-Dihydroxybenzoate. 3,4-Dihydroxyphthalate <=> 3,4-Dihydroxybenzoate + CO2 (R01634, EC 4.1.1.69). Catalysed by 3,4-dihydroxyphthalate decarboxylase: NZD86_15330.
CDP-diacylglycerol <=> Phosphatidylserine. CDP-diacylglycerol + L-Serine <=> CMP + Phosphatidylserine (R01800, EC 2.7.8.8). Catalysed by CDP-diacylglycerol---serine O-phosphatidyltransferase: pssA (NZD86_02165).
L-Glutamate 5-semialdehyde <=> L-Glutamate. L-Glutamate 5-semialdehyde + NADP+ + H2O <=> L-Glutamate + NADPH + H+ (R13148, EC 1.2.1.88). Catalysed by 1-pyrroline-5-carboxylate dehydrogenase: pruA (NZD86_17310).
D-Glucose 1-phosphate <=> D-Glucose 6-phosphate (R08639, EC 5.4.2.2). Catalysed by phosphoglucomutase: NZD86_03930.
UDP-N-acetyl-alpha-D-glucosamine <=> UDP-N-acetyl-D-mannosamine (R00420, EC 5.1.3.14). Catalysed by UDP-N-acetylglucosamine 2-epimerase (non-hydrolysing): wecB (NZD86_22325).
D-Ribose 5-phosphate <=> 5-Phospho-alpha-D-ribose 1-diphosphate. ATP + D-Ribose 5-phosphate <=> AMP + 5-Phospho-alpha-D-ribose 1-diphosphate (R01049, EC 2.7.6.1). Catalysed by ribose-phosphate pyrophosphokinase: NZD86_01935.
D-Ribose 5-phosphate + D-Glyceraldehyde 3-phosphate + L-Glutamine <=> Pyridoxal phosphate. D-Ribose 5-phosphate + D-Glyceraldehyde 3-phosphate + L-Glutamine <=> Pyridoxal phosphate + L-Glutamate + 3 H2O + Orthophosphate (R10089, EC 4.3.3.6). Catalysed by pyridoxal 5'-phosphate synthase pdxS subunit: pdxS (NZD86_00085); pyridoxal 5'-phosphate synthase pdxT subunit: pdxT (NZD86_00090).
2-Oxoadipate <=> Glutaryl-CoA. 2-Oxoadipate + CoA + NAD+ <=> Glutaryl-CoA + CO2 + NADH + H+ (R01933, EC 1.2.1.-). Catalysed by dihydrolipoyl dehydrogenase: lpdA; 2-oxoglutarate dehydrogenase E2 component (dihydrolipoamide succinyltransferase): odhB.
Malonyl-[acyl-carrier protein] + Hexadecanoyl-[acp] <=> 3-Oxostearoyl-[acp]. Hexadecanoyl-[acp] + Malonyl-[acyl-carrier protein] <=> 3-Oxostearoyl-[acp] + Acyl-carrier protein + CO2 (R07762, EC 2.3.1.179). Catalysed by 3-oxoacyl-[acyl-carrier-protein] synthase II: NZD86_04900, fabF.
3-Oxostearoyl-[acp] <=> (3R)-3-Hydroxyoctadecanoyl-[acyl-carrier protein]. 3-Oxostearoyl-[acp] + NADPH + H+ <=> (3R)-3-Hydroxyoctadecanoyl-[acyl-carrier protein] + NADP+ (R07763, EC 1.1.1.100). Catalysed by 3-oxoacyl-[acyl-carrier protein] reductase: NZD86_02775, NZD86_08010, NZD86_08360, fabG, NZD86_14745, NZD86_15655, NZD86_15670, NZD86_18450.
(3R)-3-Hydroxyoctadecanoyl-[acyl-carrier protein] <=> (2E)-Octadecenoyl-[acp]. (3R)-3-Hydroxyoctadecanoyl-[acyl-carrier protein] <=> (2E)-Octadecenoyl-[acp] + H2O (R07764, EC 2.3.1.-, 4.2.1.-). Catalysed by 3-hydroxyacyl-[acyl-carrier-protein] dehydratase: fabZ.
(2E)-Octadecenoyl-[acp] <=> Octadecanoyl-[acyl-carrier protein]. (2E)-Octadecenoyl-[acp] + NADH + H+ <=> Octadecanoyl-[acyl-carrier protein] + NAD+ (R07765, EC 1.3.1.9). Catalysed by enoyl-[acyl-carrier protein] reductase I: fabI.
Octanoic acid <=> [Lipoyl-carrier protein E2]-N6-octanoyl-L-lysine. ATP + Octanoic acid + Lipoyl-carrier protein E2 <=> [Lipoyl-carrier protein E2]-N6-octanoyl-L-lysine + AMP + Diphosphate (R12429, EC 6.3.1.20). Catalysed by lipoate---protein ligase: NZD86_10830.
Retinol <=> Retinal. Retinol + NAD+ <=> Retinal + NADH + H+ (R02124, EC 1.1.1.1). Catalysed by alcohol dehydrogenase: NZD86_00780, NZD86_19015; S-(hydroxymethyl)glutathione dehydrogenase / alcohol dehydrogenase: NZD86_15060, NZD86_23465.
CoA <=> Acyl-carrier protein. CoA + Apo-[acyl-carrier protein] <=> Adenosine 3',5'-bisphosphate + Acyl-carrier protein (R01625, EC 2.7.8.7). Catalysed by holo-[acyl-carrier protein] synthase: acpS (NZD86_21325).
Acetoacetyl-CoA <=> Acetoacetate. Succinyl-CoA + Acetoacetate <=> Succinate + Acetoacetyl-CoA (R00410, EC 2.8.3.5). Catalysed by 3-oxoacid CoA-transferase subunit A: NZD86_18325; 3-oxoacid CoA-transferase subunit B: NZD86_18320.
Acetoacetyl-CoA <=> (S)-3-Hydroxybutanoyl-CoA. (S)-3-Hydroxybutanoyl-CoA + NADP+ <=> Acetoacetyl-CoA + NADPH + H+ (R01976, EC 1.1.1.157). Catalysed by 3-hydroxybutyryl-CoA dehydrogenase: NZD86_05895, NZD86_08380, NZD86_18955, NZD86_22470.
Propanoyl-CoA <=> 2-Methylacetoacetyl-CoA. Propanoyl-CoA + Acetyl-CoA <=> CoA + 2-Methylacetoacetyl-CoA (R00927, EC 2.3.1.16). Catalysed by acetyl-CoA acyltransferase: NZD86_18455, NZD86_04400, NZD86_16080.
L-Glutamate <=> L-Glutamine. L-Glutamine + H2O <=> L-Glutamate + Ammonia (R00256, EC 3.5.1.2, 6.3.5.5). Catalysed by carbamoyl-phosphate synthase large subunit: carB; carbamoyl-phosphate synthase small subunit: carA; phosphoribosylformylglycinamidine synthase subunit PurQ / glutaminase: purQ.
2-Oxoglutaramate <=> 2-Oxoglutarate. 2-Oxoglutaramate + H2O <=> 2-Oxoglutarate + Ammonia (R00269, EC 3.5.1.3). Catalysed by omega-amidase: NZD86_20325.
L-Glutamate <=> D-Glutamate (R00260, EC 5.1.1.3). Catalysed by glutamate racemase: murI (NZD86_10880).
2-Oxoglutarate <=> L-Glutamate. 2 L-Glutamate + NADP+ <=> L-Glutamine + 2-Oxoglutarate + NADPH + H+ (R00114, EC 1.4.1.13). Catalysed by glutamate synthase (NADPH) large chain: NZD86_14865.
L-Glutamate <=> (S)-1-Pyrroline-5-carboxylate. (S)-1-Pyrroline-5-carboxylate + NAD+ + 2 H2O <=> L-Glutamate + NADH + H+ (R00707, EC 1.2.1.88). Catalysed by 1-pyrroline-5-carboxylate dehydrogenase: pruA.
2-Oxoglutarate <=> L-Glutamate. L-Glutamate + NAD+ + H2O <=> 2-Oxoglutarate + Ammonia + NADH + H+ (R00243, EC 1.4.1.2). Catalysed by glutamate dehydrogenase: NZD86_12190, NZD86_14545.
Glyoxylate <=> Glycolate. Glycolate + NADP+ <=> Glyoxylate + NADPH + H+ (R00465, EC 1.1.1.79). Catalysed by glyoxylate/hydroxypyruvate/2-ketogluconate reductase: NZD86_07785.
(4R)-4-Hydroxy-2-oxoglutarate <=> L-erythro-4-Hydroxyglutamate. L-erythro-4-Hydroxyglutamate + 2-Oxoglutarate <=> (4R)-4-Hydroxy-2-oxoglutarate + L-Glutamate (R05052, EC 2.6.1.1). Catalysed by aspartate aminotransferase: NZD86_22515.
L-erythro-4-Hydroxyglutamate <=> L-1-Pyrroline-3-hydroxy-5-carboxylate. L-1-Pyrroline-3-hydroxy-5-carboxylate + NAD+ + 2 H2O <=> L-erythro-4-Hydroxyglutamate + NADH + H+ (R04444, EC 1.2.1.88). Catalysed by 1-pyrroline-5-carboxylate dehydrogenase: pruA.
L-erythro-4-Hydroxyglutamate <=> L-1-Pyrroline-3-hydroxy-5-carboxylate. L-1-Pyrroline-3-hydroxy-5-carboxylate + NADP+ + 2 H2O <=> L-erythro-4-Hydroxyglutamate + NADPH + H+ (R04445, EC 1.2.1.88). Catalysed by 1-pyrroline-5-carboxylate dehydrogenase: pruA.
L-erythro-4-Hydroxyglutamate <=> L-4-Hydroxyglutamate semialdehyde. L-erythro-4-Hydroxyglutamate + NADH + H+ <=> L-4-Hydroxyglutamate semialdehyde + NAD+ + H2O (R05051, EC 1.2.1.88). Catalysed by 1-pyrroline-5-carboxylate dehydrogenase: pruA.
Glyoxylate <=> Glycolate. Glycolate + Acceptor <=> Glyoxylate + Reduced acceptor (R00476, EC 1.1.99.14). Catalysed by glycolate dehydrogenase FAD-linked subunit: NZD86_01080, NZD86_12975; glycolate dehydrogenase iron-sulfur subunit: NZD86_01085, NZD86_12980.
Glycine <=> L-Threonine. L-Threonine <=> Glycine + Acetaldehyde (R00751, EC 4.1.2.48). Catalysed by threonine aldolase: NZD86_04560.
(S)-Lactate <=> Acetate. (S)-Lactate + Oxygen <=> Acetate + CO2 + H2O (R00319, EC 1.13.12.4). Catalysed by lactate 2-monooxygenase: NZD86_18340.
Acetate <=> Acetyl adenylate. ATP + Acetate <=> Diphosphate + Acetyl adenylate (R00316, EC 6.2.1.1). Catalysed by acetyl-CoA synthetase: NZD86_06200, acs.
Acetyl adenylate <=> Acetyl-CoA. Acetyl adenylate + CoA <=> AMP + Acetyl-CoA (R00236, EC 6.2.1.1). Catalysed by acetyl-CoA synthetase: NZD86_06200, acs.
Acetaldehyde <=> Acetate. Acetaldehyde + NAD+ + H2O <=> Acetate + NADH + H+ (R00710, EC 1.2.1.3). Catalysed by aldehyde dehydrogenase (NAD+): NZD86_05825, NZD86_06205.
Acetaldehyde <=> Phosphonoacetaldehyde. Phosphonoacetaldehyde + H2O <=> Acetaldehyde + Orthophosphate (R00747, EC 3.11.1.1). Catalysed by phosphonoacetaldehyde hydrolase: NZD86_18000.
Pyruvate <=> (R)-Lactate. (R)-Lactate + 2 Ferricytochrome c <=> Pyruvate + 2 Ferrocytochrome c + 2 H+ (R00197, EC 1.1.2.4). Catalysed by D-lactate dehydrogenase (cytochrome): NZD86_21570.
Pyruvate <=> Acetyl-CoA. Pyruvate + CoA + NAD+ <=> Acetyl-CoA + CO2 + NADH + H+ (R00209, EC 1.2.1.104). Catalysed by pyruvate dehydrogenase E1 component subunit alpha: pdhA (NZD86_12665), pdhA (NZD86_20525); pyruvate dehydrogenase E1 component subunit beta: NZD86_12670, NZD86_20530; dihydrolipoyl dehydrogenase: lpdA; pyruvate dehydrogenase E2 component (dihydrolipoyllysine-residue acetyltransferase): NZD86_12675, NZD86_20535.
Pyruvate <=> L-Cysteine. L-Cysteine + H2O <=> Hydrogen sulfide + Pyruvate + Ammonia (R00782, EC 4.4.1.13). Catalysed by cysteine-S-conjugate beta-lyase: NZD86_10865.
L-Cystine <=> Thiocysteine. L-Cystine + H2O <=> Pyruvate + Ammonia + Thiocysteine (R02408, EC 4.4.1.13). Catalysed by cysteine-S-conjugate beta-lyase: NZD86_10865.
L-Cysteate <=> 3-Sulfopyruvate. L-Cysteate + 2-Oxoglutarate <=> 3-Sulfopyruvate + L-Glutamate (R02433, EC 2.6.1.1). Catalysed by aspartate aminotransferase: NZD86_22515.
D-Alanine <=> D-Alanyl-D-alanine. ATP + 2 D-Alanine <=> ADP + Orthophosphate + D-Alanyl-D-alanine (R01150, EC 6.3.2.4). Catalysed by D-alanine-D-alanine ligase: NZD86_12605.
Pyruvate <=> Mercaptopyruvate. Mercaptopyruvate + Thioredoxin <=> Hydrogen sulfide + Pyruvate + Thioredoxin disulfide (R03105, EC 2.8.1.2). Catalysed by thiosulfate/3-mercaptopyruvate sulfurtransferase: NZD86_10860, NZD86_16565.
Pyruvate <=> Acetate. Pyruvate + Ubiquinone + H2O <=> Acetate + Ubiquinol + CO2 (R03145, EC 1.2.5.1). Catalysed by pyruvate dehydrogenase (quinone): poxB (NZD86_15445).
3-Sulfinylpyruvate <=> 3-Sulfino-L-alanine. 3-Sulfino-L-alanine + 2-Oxoglutarate <=> 3-Sulfinylpyruvate + L-Glutamate (R02619, EC 2.6.1.1). Catalysed by aspartate aminotransferase: NZD86_22515.
3-Sulfino-L-alanine <=> Sulfur dioxide. 3-Sulfino-L-alanine <=> L-Alanine + Sulfur dioxide (R00863, EC 4.1.1.12). Catalysed by aspartate 4-decarboxylase: aspD (NZD86_18095).
L-Cysteine + [Enzyme]-cysteine <=> [Enzyme]-S-sulfanylcysteine. [Enzyme]-cysteine + L-Cysteine <=> [Enzyme]-S-sulfanylcysteine + L-Alanine (R07460, EC 2.8.1.7). Catalysed by cysteine desulfurase: NZD86_08480, NZD86_14775.
Mercaptopyruvate <=> L-Cysteine. L-Cysteine + 2-Oxoglutarate <=> Mercaptopyruvate + Glutamate (R00896, EC 2.6.1.1). Catalysed by aspartate aminotransferase: NZD86_22515.
Phosphoenolpyruvate <=> Pyruvate. Nucleoside triphosphate + Pyruvate <=> NDP + Phosphoenolpyruvate (R02320, EC 2.7.1.40). Catalysed by pyruvate kinase: pyk.
2-Oxoglutarate <=> Succinyl-CoA. 2-Oxoglutarate + CoA + NAD+ <=> Succinyl-CoA + CO2 + NADH + H+ (R08549, EC 1.2.1.105). Catalysed by 2-oxoglutarate dehydrogenase E1 component: NZD86_07815; dihydrolipoyl dehydrogenase: lpdA; 2-oxoglutarate dehydrogenase E2 component (dihydrolipoamide succinyltransferase): odhB.
D-Glutamate <=> D-Glutamine. D-Glutamine + H2O <=> D-Glutamate + Ammonia (R01579, EC 3.5.1.2). Catalysed by phosphoribosylformylglycinamidine synthase subunit PurQ / glutaminase: purQ.
5'-Methylthioadenosine <=> 5'-S-Methyl-5'-thioinosine. 5'-Methylthioadenosine + H2O <=> 5'-S-Methyl-5'-thioinosine + Ammonia (R09660, EC 3.5.4.31). Catalysed by 5-methylthioadenosine/S-adenosylhomocysteine deaminase: NZD86_12555.
5'-S-Methyl-5'-thioinosine <=> S-Methyl-5-thio-D-ribose 1-phosphate. 5'-S-Methyl-5'-thioinosine + Orthophosphate <=> Hypoxanthine + S-Methyl-5-thio-D-ribose 1-phosphate (R09668, EC 2.4.2.44). Catalysed by 5'-methylthioinosine phosphorylase: mtnP (NZD86_12545).
4-Hydroxybutanoic acid <=> 4-Hydroxybutyryl-CoA. 4-Hydroxybutanoic acid + Acetyl-CoA <=> 4-Hydroxybutyryl-CoA + Acetate (R05336, EC 2.8.3.-). Catalysed by 4-hydroxybutyrate CoA-transferase: NZD86_18490.
2-Methylpropanoyl-CoA <=> 2-Methylprop-2-enoyl-CoA. 2-Methylpropanoyl-CoA + Acceptor <=> 2-Methylprop-2-enoyl-CoA + Reduced acceptor (R02661, EC 1.3.8.1, 1.3.8.7). Catalysed by butyryl-CoA dehydrogenase: NZD86_22455; acyl-CoA dehydrogenase: NZD86_00740, NZD86_02780, NZD86_18065, NZD86_18470.
(S)-Methylmalonate semialdehyde <=> Propanoyl-CoA. (S)-Methylmalonate semialdehyde + CoA + NAD+ <=> Propanoyl-CoA + CO2 + NADH + H+ (R00935, EC 1.2.1.27). Catalysed by malonate-semialdehyde dehydrogenase (acetylating) / methylmalonate-semialdehyde dehydrogenase: NZD86_05665.
(S)-Methylmalonate semialdehyde <=> Methylmalonate. (S)-Methylmalonate semialdehyde + NAD+ + H2O <=> Methylmalonate + NADH + H+ (R03869, EC 1.2.1.3). Catalysed by aldehyde dehydrogenase (NAD+): NZD86_05825, NZD86_06205.
2-Phenylacetamide <=> Phenylacetic acid. 2-Phenylacetamide + H2O <=> Phenylacetic acid + Ammonia (R02540, EC 3.5.1.4). Catalysed by amidase: NZD86_09550, NZD86_16925.
2,5-Dihydroxybenzoate <=> Maleylpyruvate. 2,5-Dihydroxybenzoate + Oxygen <=> Maleylpyruvate (R02656, EC 1.13.11.4). Catalysed by gentisate 1,2-dioxygenase: NZD86_15310, NZD86_19235, NZD86_23820.
Mandelonitrile <=> Prunasin. Prunasin + H2O <=> Mandelonitrile + D-Glucose (R02558, EC 3.2.1.21). Catalysed by beta-glucosidase: NZD86_13165; beta-glucosidase: NZD86_03595.
Prunasin <=> Amygdalin. Prunasin + D-Glucose <=> Amygdalin + H2O (R02985, EC 3.2.1.21). Catalysed by beta-glucosidase: NZD86_13165; beta-glucosidase: NZD86_03595.
Quercetin <=> Isoquercitrin. Isoquercitrin + H2O <=> Quercetin + beta-D-Glucose (R13065, EC 3.2.1.21). Catalysed by beta-glucosidase: NZD86_13165; beta-glucosidase: NZD86_03595.
4-Hydroxy-3-methoxy-benzaldehyde <=> Vanillate. 4-Hydroxy-3-methoxy-benzaldehyde + NAD+ + H2O <=> Vanillate + NADH + H+ (R05699, EC 1.2.1.67). Catalysed by vanillin dehydrogenase: NZD86_06105, NZD86_22820.
Itaconate <=> Itaconyl-CoA. ATP + Itaconate + CoA <=> ADP + Orthophosphate + Itaconyl-CoA (R02404, EC 6.2.1.5). Catalysed by succinyl-CoA synthetase alpha subunit: sucD; succinyl-CoA synthetase beta subunit: sucC.
Glycerone phosphate <=> Methylglyoxal. Glycerone phosphate <=> Methylglyoxal + Orthophosphate (R01016, EC 4.2.3.3). Catalysed by methylglyoxal synthase: NZD86_22560.
2-Deoxy-5-keto-D-gluconic acid 6-phosphate <=> 2-Deoxy-5-keto-D-gluconic acid. 2-Deoxy-5-keto-D-gluconic acid + ATP <=> 2-Deoxy-5-keto-D-gluconic acid 6-phosphate + ADP (R05661, EC 2.7.1.92). Catalysed by 5-dehydro-2-deoxygluconokinase: iolC (NZD86_05550).
GTP <=> Guanosine 3'-diphosphate 5'-triphosphate. ATP + GTP <=> AMP + Guanosine 3'-diphosphate 5'-triphosphate (R00429, EC 2.7.6.5). Catalysed by GTP diphosphokinase / guanosine-3',5'-bis(diphosphate) 3'-diphosphatase: NZD86_08150.
Guanosine 3',5'-bis(diphosphate) <=> GDP. Guanosine 3',5'-bis(diphosphate) + H2O <=> GDP + Diphosphate (R00336, EC 3.1.7.2). Catalysed by GTP diphosphokinase / guanosine-3',5'-bis(diphosphate) 3'-diphosphatase: NZD86_08150.
GDP <=> GTP. GTP + Pyruvate <=> GDP + Phosphoenolpyruvate (R00430, EC 2.7.1.40). Catalysed by pyruvate kinase: pyk.
Guanine <=> GMP. GMP + Diphosphate <=> Guanine + 5-Phospho-alpha-D-ribose 1-diphosphate (R01229, EC 2.4.2.22, 2.4.2.8). Catalysed by hypoxanthine phosphoribosyltransferase: hpt (NZD86_02040); xanthine phosphoribosyltransferase: NZD86_03375.
Xanthine <=> Xanthosine 5'-phosphate. Xanthosine 5'-phosphate + Diphosphate <=> Xanthine + 5-Phospho-alpha-D-ribose 1-diphosphate (R02142, EC 2.4.2.22, 2.4.2.8). Catalysed by hypoxanthine phosphoribosyltransferase: hpt; xanthine phosphoribosyltransferase: NZD86_03375.
Xanthosine 5'-phosphate <=> Xanthosine. Xanthosine 5'-phosphate + H2O <=> Xanthosine + Orthophosphate (R02719, EC 3.1.3.5). Catalysed by 5'/3'-nucleotidase: surE.
Xanthosine <=> Xanthine. Xanthosine + Orthophosphate <=> Xanthine + alpha-D-Ribose 1-phosphate (R02297, EC 2.4.2.1). Catalysed by purine-nucleoside phosphorylase: deoD.
dGTP <=> dGMP. dGTP + H2O <=> dGMP + Diphosphate (R01855, EC 3.6.1.-). Catalysed by XTP/dITP diphosphohydrolase: rdgB (NZD86_10885).
Deoxyguanosine <=> dGMP. dGMP + H2O <=> Deoxyguanosine + Orthophosphate (R01968, EC 3.1.3.5). Catalysed by 5'/3'-nucleotidase: surE.
Deoxyguanosine <=> Guanine. Deoxyguanosine + Orthophosphate <=> Guanine + 2-Deoxy-D-ribose 1-phosphate (R01969, EC 2.4.2.1). Catalysed by purine-nucleoside phosphorylase: deoD.
Dihydrofolate <=> Folate. Dihydrofolate + NAD+ <=> Folate + NADH + H+ (R02235, EC 1.5.1.3). Catalysed by dihydrofolate reductase: NZD86_18195.
Folate <=> Tetrahydrofolate. Tetrahydrofolate + 2 NAD+ <=> Folate + 2 NADH + 2 H+ (R00937, EC 1.5.1.3). Catalysed by dihydrofolate reductase: NZD86_18195.
